Pathway: Chloroalkane and chloroalkene degradation - Rhodococcus sp. ZPP
KEGG pathway rhzp00625
Organism: Rhodococcus sp. ZPP (Prokaryotes > Bacteria > Actinomycetota > Rhodococcus)
Projected from a reference pathway through KEGG orthologs, so not all of it need apply to this organism.
Only part of this genome's gene assignments is listed here.
Class: Metabolism > Xenobiotics biodegradation and metabolism

Reactions
Formaldehyde => Formate. Formaldehyde + NAD+ + H2O <=> Formate + NADH + H+ (R00604, EC 1.2.1.46). Catalysed by glutathione-independent formaldehyde dehydrogenase: fdhA (HYG77_21245).
Chloroacetaldehyde => Chloroacetic acid. Chloroacetaldehyde + NAD+ + H2O <=> Chloroacetic acid + NADH + H+ (R05286, EC 1.2.1.3). Catalysed by aldehyde dehydrogenase (NAD+): HYG77_20775.
trans-3-Chloroallyl aldehyde => trans-3-Chloroacrylic acid. trans-3-Chloroallyl aldehyde + H2O <=> trans-3-Chloroacrylic acid + 2 H+ (R05237, EC 1.2.1.3). Catalysed by aldehyde dehydrogenase (NAD+): HYG77_20775.
cis-3-Chloroallyl aldehyde => cis-3-Chloroacrylic acid. cis-3-Chloroallyl aldehyde + H2O <=> cis-3-Chloroacrylic acid + 2 H+ (R05238, EC 1.2.1.3). Catalysed by aldehyde dehydrogenase (NAD+): HYG77_20775.
Ethylene => Ethylene oxide. Ethylene + Oxygen + NADH + H+ <=> Ethylene oxide + NAD+ + H2O (R05444, EC 1.14.13.69). Catalysed by alkene monooxygenase coupling protein: HYG77_37090.
Vinyl chloride => Chloroethylene oxide. Vinyl chloride + NADH + H+ + Oxygen <=> Chloroethylene oxide + NAD+ + H2O (R11901, EC 1.14.13.69). Catalysed by alkene monooxygenase coupling protein: HYG77_37090.
